Gut microbiome atlas model msp_0527: Folate biosynthesis
Organism: [Clostridium] sp. CAG:307 (metagenomic species pangenome msp_0527)
3 reactions.
The model file names no subsystems; reactions are grouped by the subsystem or pathway that their identifiers have in BiGG, VMH, KEGG or MetaCyc, so a group may be only a fragment of its pathway.

reaction | equation | compartment | EC | gene rule | PMID
Tetrahydrofolate:L-glutamate gamma-ligase (ADP-forming) | ATP + L-Glutamate + Tetrahydrofolate -> ADP + Phosphate + H+ + THF-L-glutamate | cytosol | 6.3.2.17 | - | -
7,8-dihydropteroate:L-glutamate ligase (ADP-forming) | ATP + L-Glutamate + Dihydropteroate -> ADP + Phosphate + H+ + Dihydrofolate | cytosol | 6.3.2.12, 6.3.2.17 | - | -
Dihydroneopterin triphosphate pyrophosphatase | H2O + 7,8-Dihydroneopterin 3'-triphosphate -> PPi + Dihydroneopterin phosphate | cytosol | 3.6.1.- | - | -